AGORA2 Myroides odoratimimus CIP 101113, a genome-scale metabolic model of Myroides odoratimimus CIP 101113: subsystems with one or two reactions
Reactions are grouped by the subsystem they have in other AGORA2 strains.

Polycyclic aromatic hydrocarbon degradation
1. Salicylate hydroxylase (EC 1.14.13.1) (1H2NPTH)
   1-Hydroxy-2-naphthoate + 2 proton + Nicotinamide adenine dinucleotide - reduced + O2 -> 1,2-Naphthalenediol + Carbon dioxide + Water + Nicotinamide adenine dinucleotide  (cytoplasm)
   Genes: HMPREF9715_RS07230
2. salicylate,NADH:oxygen oxidoreductase (1-hydroxylating, decarboxylating) (SALCACD), EC 1.14.13.1
   proton + Nicotinamide adenine dinucleotide - reduced + O2 + Salicylic acid, o-Hydroxybenzoic acid -> Catechol + Carbon dioxide + Water + Nicotinamide adenine dinucleotide  (cytoplasm)
   Genes: HMPREF9715_RS07230

Carbon fixation pathways in prokaryotes
1. 3-Hydroxypropionyl-CoA hydro-lyase (3HPCOAHL)
   3-hydroxypropanoyl-CoA(4-) <-> Water + acryloyl-CoA(4-)  (cytoplasm)
   Genes: HMPREF9715_RS16265

Aminobenzoate degradation
1. 4-Nitrophenyl phosphate phosphohydrolase (4NTPPH2), EC 3.1.3.1, 3.1.3.2, 3.1.3.41
   4-nitrophenyl phosphate(2-) + Water -> proton + hydrogenphosphate + 4-Hydroxynitrobenzene, p-Nitrophenol  (cytoplasm)
   Genes: HMPREF9715_RS01190 or HMPREF9715_RS08845
2. Acylamide aminohydrolase (BZAMAH), EC 3.5.1.4
   Benzamide + Water -> benzoate + Ammonium  (cytoplasm)
   Genes: HMPREF9715_RS16115

Transport, extracellular
1. Benzamide diffusion extracellular to periplasm (BZAMtex)
   Benzamide [extracellular] <-> Benzamide [periplasm]

Nucleotide sugar metabolism
1. Glucose-1-Phosphate Thymidylyltransferase (G1PTT), EC 2.7.7.24
   dTTP + D-Glucose 1-phosphate + proton -> dTDP-glucose(2-) + Diphosphate  (cytoplasm)
   Genes: HMPREF9715_RS00090 or HMPREF9715_RS11605 or HMPREF9715_RS14365 or HMPREF9715_RS11130
2. DTDPglucose 4, 6-Dehydratase (TDPGDH), EC 4.2.1.46
   dTDP-glucose(2-) -> dTDP-4-dehydro-6-deoxy-alpha-D-glucose(2-) + Water  (cytoplasm)
   Genes: HMPREF9715_RS11135 or HMPREF9715_RS11610

Galactose metabolism
1. UTP-Glucose-1-Phosphate Uridylyltransferase (GALU), EC 2.7.7.9
   D-Glucose 1-phosphate + proton + UTP <-> Diphosphate + UDPglucose  (cytoplasm)
2. UDPglucose 4-Epimerase (UDPG4E), EC 5.1.3.2
   UDPglucose <-> UDP-D-galactose(2-)  (cytoplasm)
   Genes: HMPREF9715_RS11080 or HMPREF9715_RS11045 or HMPREF9715_RS05740 or HMPREF9715_RS07590

tRNA Charging
1. glutamyl-tRNA reductase (GLUTRR), EC 1.2.1.70
   L-Glutamyl-tRNA(Glu) + proton + Nicotinamide adenine dinucleotide phosphate - reduced -> L-Glutamate 1-semialdehyde + Nicotinamide adenine dinucleotide phosphate + tRNA (Glu)  (cytoplasm)
   Genes: HMPREF9715_RS16290
2. Glutamyl-tRNA synthetase (GLUTRS), EC 6.1.1.17
   ATP + L-glutamate + tRNA (Glu) -> AMP + L-Glutamyl-tRNA(Glu) + Diphosphate  (cytoplasm)
   Genes: HMPREF9715_RS00490

Miscellaneous
1. Carboxylic Acid Dissociation (H2CO3D), EC 4.2.1.1
   Carbon dioxide + Water <-> proton + Bicarbonate  (cytoplasm)
   Genes: HMPREF9715_RS06345 or HMPREF9715_RS08215 or HMPREF9715_RS06340 or HMPREF9715_RS08210

Biosynthesis of siderophore group nonribosomal peptides
1. isochorismatase (ICHORT), EC 3.3.2.1
   Water + Isochorismate -> 2,3-Dihydro-2,3-dihydroxybenzoate + Pyruvate  (cytoplasm)
   Genes: HMPREF9715_RS07275

Benzoate degradation
1. 3-oxoadipate enol-lactone hydrolase (OXOAEL), EC 3.1.1.24
   5-Oxo-4,5-dihydrofuran-2-acetate + Water -> 3-Oxoadipate + proton  (cytoplasm)
   Genes: HMPREF9715_RS16085

Oxidative phosphorylation
1. Inorganic Diphosphatase (PPA), EC 3.6.1.1
   Water + Diphosphate -> proton + 2 hydrogenphosphate  (cytoplasm)
   Genes: HMPREF9715_RS03755